Pathway: Metabolic pathways - Agrobacterium vitis VAT03-9 (part 1 of 9)
KEGG pathway avv01100
Organism: Agrobacterium vitis VAT03-9 (Prokaryotes > Bacteria > Alphaproteobacteria > Agrobacterium)
Projected from a reference pathway through KEGG orthologs, so not all of it need apply to this organism.
Class: Pathway map

Fatty acid biosynthesis, elongation (module M00083, complete in this genome)
Step 1: Acetyl-[acyl-carrier protein] + Malonyl-[acyl-carrier protein] <=> Acetoacetyl-[acp]. Acetyl-[acyl-carrier protein] + Malonyl-[acyl-carrier protein] <=> Acetoacetyl-[acp] + CO2 + Acyl-carrier protein (R04355, EC 2.3.1.179, 2.3.1.41). Catalysed by 3-oxoacyl-[acyl-carrier-protein] synthase I: fabB (RvVAT039_18080); 3-oxoacyl-[acyl-carrier-protein] synthase II: RvVAT039_27580, fabF (RvVAT039_31240), RvVAT039_31250.
Step 2: Acetoacetyl-[acp] <=> (3R)-3-Hydroxybutanoyl-[acyl-carrier protein]. (3R)-3-Hydroxybutanoyl-[acyl-carrier protein] + NADP+ <=> Acetoacetyl-[acp] + NADPH + H+ (R04533, EC 1.1.1.100). Catalysed by 3-oxoacyl-[acyl-carrier protein] reductase: RvVAT039_20850, RvVAT039_26510, fabG_2 (RvVAT039_27560), RvVAT039_33800, RvVAT039_37020, RvVAT039_41800, RvVAT039_41810, RvVAT039_pl07870.
Step 3: (3R)-3-Hydroxybutanoyl-[acyl-carrier protein] <=> But-2-enoyl-[acyl-carrier protein]. (3R)-3-Hydroxybutanoyl-[acyl-carrier protein] <=> But-2-enoyl-[acyl-carrier protein] + H2O (R04428, EC 4.2.1.59). Catalysed by 3-hydroxyacyl-[acyl-carrier protein] dehydratase / trans-2-decenoyl-[acyl-carrier protein] isomerase: fabA (RvVAT039_18090); 3-hydroxyacyl-[acyl-carrier-protein] dehydratase: fabZ_1 (RvVAT039_00190), fabZ_2 (RvVAT039_31230).
Step 4: But-2-enoyl-[acyl-carrier protein] <=> Butyryl-[acp]. Butyryl-[acp] + NAD+ <=> But-2-enoyl-[acyl-carrier protein] + NADH + H+ (R04429, EC 1.3.1.9). Catalysed by enoyl-[acyl-carrier protein] reductase I: RvVAT039_18070, RvVAT039_23770. Alternatively: Butyryl-[acp] + NADP+ <=> But-2-enoyl-[acyl-carrier protein] + NADPH + H+ (R04430, EC 1.3.1.10). Catalysed by enoyl-[acyl-carrier protein] reductase I: RvVAT039_18070, RvVAT039_23770.
Step 5: Butyryl-[acp] + Malonyl-[acyl-carrier protein] <=> 3-Oxohexanoyl-[acp]. Butyryl-[acp] + Malonyl-[acyl-carrier protein] <=> 3-Oxohexanoyl-[acp] + CO2 + Acyl-carrier protein (R04952, EC 2.3.1.179, 2.3.1.41). Catalysed by 3-oxoacyl-[acyl-carrier-protein] synthase I: fabB; 3-oxoacyl-[acyl-carrier-protein] synthase II: RvVAT039_27580, fabF, RvVAT039_31250.
Step 6: 3-Oxohexanoyl-[acp] <=> (3R)-3-Hydroxyhexanoyl-[acyl-carrier protein]. (3R)-3-Hydroxyhexanoyl-[acyl-carrier protein] + NADP+ <=> 3-Oxohexanoyl-[acp] + NADPH + H+ (R04953, EC 1.1.1.100). Catalysed by 3-oxoacyl-[acyl-carrier protein] reductase: RvVAT039_20850, RvVAT039_26510, fabG_2, RvVAT039_33800, RvVAT039_37020, RvVAT039_41800, RvVAT039_41810, RvVAT039_pl07870.
Step 7: (3R)-3-Hydroxyhexanoyl-[acyl-carrier protein] <=> trans-Hex-2-enoyl-[acp]. (3R)-3-Hydroxyhexanoyl-[acyl-carrier protein] <=> trans-Hex-2-enoyl-[acp] + H2O (R04954, EC 4.2.1.59). Catalysed by 3-hydroxyacyl-[acyl-carrier protein] dehydratase / trans-2-decenoyl-[acyl-carrier protein] isomerase: fabA; 3-hydroxyacyl-[acyl-carrier-protein] dehydratase: fabZ_1, fabZ_2.
Step 8: trans-Hex-2-enoyl-[acp] <=> Hexanoyl-[acp]. Hexanoyl-[acp] + NAD+ <=> trans-Hex-2-enoyl-[acp] + NADH + H+ (R04955, EC 1.3.1.9). Catalysed by enoyl-[acyl-carrier protein] reductase I: RvVAT039_18070, RvVAT039_23770. Alternatively: Hexanoyl-[acp] + NADP+ <=> trans-Hex-2-enoyl-[acp] + NADPH + H+ (R04956, EC 1.3.1.10). Catalysed by enoyl-[acyl-carrier protein] reductase I: RvVAT039_18070, RvVAT039_23770.
Step 9: Hexanoyl-[acp] + Malonyl-[acyl-carrier protein] <=> 3-Oxooctanoyl-[acp]. Hexanoyl-[acp] + Malonyl-[acyl-carrier protein] <=> 3-Oxooctanoyl-[acp] + CO2 + Acyl-carrier protein (R04957, EC 2.3.1.179, 2.3.1.41). Catalysed by 3-oxoacyl-[acyl-carrier-protein] synthase I: fabB; 3-oxoacyl-[acyl-carrier-protein] synthase II: RvVAT039_27580, fabF, RvVAT039_31250.
Step 10: 3-Oxooctanoyl-[acp] <=> (3R)-3-Hydroxyoctanoyl-[acyl-carrier protein]. (3R)-3-Hydroxyoctanoyl-[acyl-carrier protein] + NADP+ <=> 3-Oxooctanoyl-[acp] + NADPH + H+ (R04536, EC 1.1.1.100). Catalysed by 3-oxoacyl-[acyl-carrier protein] reductase: RvVAT039_20850, RvVAT039_26510, fabG_2, RvVAT039_33800, RvVAT039_37020, RvVAT039_41800, RvVAT039_41810, RvVAT039_pl07870.
Step 11: (3R)-3-Hydroxyoctanoyl-[acyl-carrier protein] <=> trans-Oct-2-enoyl-[acp]. (3R)-3-Hydroxyoctanoyl-[acyl-carrier protein] <=> trans-Oct-2-enoyl-[acp] + H2O (R04537, EC 4.2.1.59). Catalysed by 3-hydroxyacyl-[acyl-carrier protein] dehydratase / trans-2-decenoyl-[acyl-carrier protein] isomerase: fabA; 3-hydroxyacyl-[acyl-carrier-protein] dehydratase: fabZ_1, fabZ_2.
Step 12: trans-Oct-2-enoyl-[acp] <=> Octanoyl-[acp]. Octanoyl-[acp] + NAD+ <=> trans-Oct-2-enoyl-[acp] + NADH + H+ (R04958, EC 1.3.1.9). Catalysed by enoyl-[acyl-carrier protein] reductase I: RvVAT039_18070, RvVAT039_23770. Alternatively: Octanoyl-[acp] + NADP+ <=> trans-Oct-2-enoyl-[acp] + NADPH + H+ (R04959, EC 1.3.1.10). Catalysed by enoyl-[acyl-carrier protein] reductase I: RvVAT039_18070, RvVAT039_23770.
Step 13: Octanoyl-[acp] + Malonyl-[acyl-carrier protein] <=> 3-Oxodecanoyl-[acp]. Octanoyl-[acp] + Malonyl-[acyl-carrier protein] <=> 3-Oxodecanoyl-[acp] + CO2 + Acyl-carrier protein (R04960, EC 2.3.1.179, 2.3.1.41). Catalysed by 3-oxoacyl-[acyl-carrier-protein] synthase I: fabB; 3-oxoacyl-[acyl-carrier-protein] synthase II: RvVAT039_27580, fabF, RvVAT039_31250.
Step 14: 3-Oxodecanoyl-[acp] <=> (3R)-3-Hydroxydecanoyl-[acyl-carrier protein]. (3R)-3-Hydroxydecanoyl-[acyl-carrier protein] + NADP+ <=> 3-Oxodecanoyl-[acp] + NADPH (R04534, EC 1.1.1.100). Catalysed by 3-oxoacyl-[acyl-carrier protein] reductase: RvVAT039_20850, RvVAT039_26510, fabG_2, RvVAT039_33800, RvVAT039_37020, RvVAT039_41800, RvVAT039_41810, RvVAT039_pl07870.
Step 15: (3R)-3-Hydroxydecanoyl-[acyl-carrier protein] <=> trans-Dec-2-enoyl-[acp]. (3R)-3-Hydroxydecanoyl-[acyl-carrier protein] <=> trans-Dec-2-enoyl-[acp] + H2O (R04535, EC 4.2.1.59). Catalysed by 3-hydroxyacyl-[acyl-carrier protein] dehydratase / trans-2-decenoyl-[acyl-carrier protein] isomerase: fabA; 3-hydroxyacyl-[acyl-carrier-protein] dehydratase: fabZ_1, fabZ_2.
Step 16: trans-Dec-2-enoyl-[acp] <=> Decanoyl-[acp]. Decanoyl-[acp] + NAD+ <=> trans-Dec-2-enoyl-[acp] + NADH + H+ (R04961, EC 1.3.1.9). Catalysed by enoyl-[acyl-carrier protein] reductase I: RvVAT039_18070, RvVAT039_23770. Alternatively: Decanoyl-[acp] + NADP+ <=> trans-Dec-2-enoyl-[acp] + NADPH + H+ (R04962, EC 1.3.1.10). Catalysed by enoyl-[acyl-carrier protein] reductase I: RvVAT039_18070, RvVAT039_23770.
Step 17: Decanoyl-[acp] + Malonyl-[acyl-carrier protein] <=> 3-Oxododecanoyl-[acp]. Decanoyl-[acp] + Malonyl-[acyl-carrier protein] <=> 3-Oxododecanoyl-[acp] + CO2 + Acyl-carrier protein (R04963, EC 2.3.1.179, 2.3.1.41). Catalysed by 3-oxoacyl-[acyl-carrier-protein] synthase I: fabB; 3-oxoacyl-[acyl-carrier-protein] synthase II: RvVAT039_27580, fabF, RvVAT039_31250.
Step 18: 3-Oxododecanoyl-[acp] <=> (3R)-3-Hydroxydodecanoyl-[acyl-carrier protein]. (3R)-3-Hydroxydodecanoyl-[acyl-carrier protein] + NADP+ <=> 3-Oxododecanoyl-[acp] + NADPH + H+ (R04964, EC 1.1.1.100). Catalysed by 3-oxoacyl-[acyl-carrier protein] reductase: RvVAT039_20850, RvVAT039_26510, fabG_2, RvVAT039_33800, RvVAT039_37020, RvVAT039_41800, RvVAT039_41810, RvVAT039_pl07870.
Step 19: (3R)-3-Hydroxydodecanoyl-[acyl-carrier protein] <=> trans-Dodec-2-enoyl-[acp]. (3R)-3-Hydroxydodecanoyl-[acyl-carrier protein] <=> trans-Dodec-2-enoyl-[acp] + H2O (R04965, EC 4.2.1.59). Catalysed by 3-hydroxyacyl-[acyl-carrier protein] dehydratase / trans-2-decenoyl-[acyl-carrier protein] isomerase: fabA; 3-hydroxyacyl-[acyl-carrier-protein] dehydratase: fabZ_1, fabZ_2.
Step 20: trans-Dodec-2-enoyl-[acp] <=> Dodecanoyl-[acyl-carrier protein]. Dodecanoyl-[acyl-carrier protein] + NAD+ <=> trans-Dodec-2-enoyl-[acp] + NADH + H+ (R04724, EC 1.3.1.9). Catalysed by enoyl-[acyl-carrier protein] reductase I: RvVAT039_18070, RvVAT039_23770. Alternatively: Dodecanoyl-[acyl-carrier protein] + NADP+ <=> trans-Dodec-2-enoyl-[acp] + NADPH + H+ (R04725, EC 1.3.1.10). Catalysed by enoyl-[acyl-carrier protein] reductase I: RvVAT039_18070, RvVAT039_23770.
Step 21: Dodecanoyl-[acyl-carrier protein] + Malonyl-[acyl-carrier protein] <=> 3-Oxotetradecanoyl-[acp]. Dodecanoyl-[acyl-carrier protein] + Malonyl-[acyl-carrier protein] <=> 3-Oxotetradecanoyl-[acp] + CO2 + Acyl-carrier protein (R04726, EC 2.3.1.179, 2.3.1.41). Catalysed by 3-oxoacyl-[acyl-carrier-protein] synthase I: fabB; 3-oxoacyl-[acyl-carrier-protein] synthase II: RvVAT039_27580, fabF, RvVAT039_31250.
Step 22: 3-Oxotetradecanoyl-[acp] <=> (3R)-3-Hydroxytetradecanoyl-[acyl-carrier protein]. (3R)-3-Hydroxytetradecanoyl-[acyl-carrier protein] + NADP+ <=> 3-Oxotetradecanoyl-[acp] + NADPH + H+ (R04566, EC 1.1.1.100). Catalysed by 3-oxoacyl-[acyl-carrier protein] reductase: RvVAT039_20850, RvVAT039_26510, fabG_2, RvVAT039_33800, RvVAT039_37020, RvVAT039_41800, RvVAT039_41810, RvVAT039_pl07870.
Step 23: (3R)-3-Hydroxytetradecanoyl-[acyl-carrier protein] <=> trans-Tetradec-2-enoyl-[acp]. (3R)-3-Hydroxytetradecanoyl-[acyl-carrier protein] <=> trans-Tetradec-2-enoyl-[acp] + H2O (R04568, EC 4.2.1.59). Catalysed by 3-hydroxyacyl-[acyl-carrier protein] dehydratase / trans-2-decenoyl-[acyl-carrier protein] isomerase: fabA; 3-hydroxyacyl-[acyl-carrier-protein] dehydratase: fabZ_1, fabZ_2.
Step 24: trans-Tetradec-2-enoyl-[acp] <=> Tetradecanoyl-[acp]. Tetradecanoyl-[acp] + NAD+ <=> trans-Tetradec-2-enoyl-[acp] + NADH + H+ (R04966, EC 1.3.1.9). Catalysed by enoyl-[acyl-carrier protein] reductase I: RvVAT039_18070, RvVAT039_23770. Alternatively: Tetradecanoyl-[acp] + NADP+ <=> trans-Tetradec-2-enoyl-[acp] + NADPH + H+ (R04967, EC 1.3.1.10). Catalysed by enoyl-[acyl-carrier protein] reductase I: RvVAT039_18070, RvVAT039_23770.
Step 25: Tetradecanoyl-[acp] + Malonyl-[acyl-carrier protein] <=> 3-Oxohexadecanoyl-[acp]. Tetradecanoyl-[acp] + Malonyl-[acyl-carrier protein] <=> 3-Oxohexadecanoyl-[acp] + CO2 + Acyl-carrier protein (R04968, EC 2.3.1.179, 2.3.1.41). Catalysed by 3-oxoacyl-[acyl-carrier-protein] synthase I: fabB; 3-oxoacyl-[acyl-carrier-protein] synthase II: RvVAT039_27580, fabF, RvVAT039_31250.
Step 26: 3-Oxohexadecanoyl-[acp] <=> (3R)-3-Hydroxypalmitoyl-[acyl-carrier protein]. (3R)-3-Hydroxypalmitoyl-[acyl-carrier protein] + NADP+ <=> 3-Oxohexadecanoyl-[acp] + NADPH + H+ (R04543, EC 1.1.1.100). Catalysed by 3-oxoacyl-[acyl-carrier protein] reductase: RvVAT039_20850, RvVAT039_26510, fabG_2, RvVAT039_33800, RvVAT039_37020, RvVAT039_41800, RvVAT039_41810, RvVAT039_pl07870.
Step 27: (3R)-3-Hydroxypalmitoyl-[acyl-carrier protein] <=> trans-Hexadec-2-enoyl-[acp]. (3R)-3-Hydroxypalmitoyl-[acyl-carrier protein] <=> trans-Hexadec-2-enoyl-[acp] + H2O (R04544, EC 4.2.1.59). Catalysed by 3-hydroxyacyl-[acyl-carrier protein] dehydratase / trans-2-decenoyl-[acyl-carrier protein] isomerase: fabA; 3-hydroxyacyl-[acyl-carrier-protein] dehydratase: fabZ_1, fabZ_2.
Step 28: trans-Hexadec-2-enoyl-[acp] <=> Hexadecanoyl-[acp]. Hexadecanoyl-[acp] + NAD+ <=> trans-Hexadec-2-enoyl-[acp] + NADH + H+ (R04969, EC 1.3.1.9). Catalysed by enoyl-[acyl-carrier protein] reductase I: RvVAT039_18070, RvVAT039_23770. Alternatively: Hexadecanoyl-[acp] + NADP+ <=> trans-Hexadec-2-enoyl-[acp] + NADPH + H+ (R04970, EC 1.3.1.10). Catalysed by enoyl-[acyl-carrier protein] reductase I: RvVAT039_18070, RvVAT039_23770.

Tetrahydrofolate biosynthesis, GTP => THF (module M00126, complete in this genome)
Step 1: GTP <=> Formamidopyrimidine nucleoside triphosphate. GTP + H2O <=> Formamidopyrimidine nucleoside triphosphate (R00428, EC 3.5.4.16). Catalysed by GTP cyclohydrolase IA: folE (RvVAT039_32560).
Step 2: Formamidopyrimidine nucleoside triphosphate <=> 2,5-Diaminopyrimidine nucleoside triphosphate. Formamidopyrimidine nucleoside triphosphate + H2O <=> 2,5-Diaminopyrimidine nucleoside triphosphate + Formate (R05046, EC 3.5.4.16). Catalysed by GTP cyclohydrolase IA: folE.
Step 3: 2,5-Diaminopyrimidine nucleoside triphosphate <=> 2,5-Diamino-6-(5'-triphosphoryl-3',4'-trihydroxy-2'-oxopentyl)-amino-4-oxopyrimidine (R05048, EC 3.5.4.16). Catalysed by GTP cyclohydrolase IA: folE.
Step 4: 2,5-Diamino-6-(5'-triphosphoryl-3',4'-trihydroxy-2'-oxopentyl)-amino-4-oxopyrimidine <=> 7,8-Dihydroneopterin 3'-triphosphate. 7,8-Dihydroneopterin 3'-triphosphate + H2O <=> 2,5-Diamino-6-(5'-triphosphoryl-3',4'-trihydroxy-2'-oxopentyl)-amino-4-oxopyrimidine (R04639, EC 3.5.4.16). Catalysed by GTP cyclohydrolase IA: folE.
Step 5: 7,8-Dihydroneopterin 3'-triphosphate <=> Dihydroneopterin phosphate. Reaction R04638. No gene is listed for this step.
Step 6: Dihydroneopterin phosphate <=> 7,8-Dihydroneopterin. Reaction R04621. No gene is listed for this step.
- Alternative to steps 5-6: 7,8-Dihydroneopterin 3'-triphosphate <=> 7,8-Dihydroneopterin. 7,8-Dihydroneopterin 3'-triphosphate + 3 H2O <=> 7,8-Dihydroneopterin + 3 Orthophosphate (R04620, EC 3.1.3.1). Catalysed by alkaline phosphatase: RvVAT039_21210; alkaline phosphatase D: RvVAT039_14780.
Step 7: 7,8-Dihydroneopterin <=> 6-(Hydroxymethyl)-7,8-dihydropterin. 7,8-Dihydroneopterin <=> Glycolaldehyde + 6-(Hydroxymethyl)-7,8-dihydropterin (R03504, EC 4.1.2.25). Catalysed by 7,8-dihydroneopterin aldolase/epimerase/oxygenase: RvVAT039_32850.
Step 8: 6-(Hydroxymethyl)-7,8-dihydropterin <=> 6-Hydroxymethyl-7,8-dihydropterin diphosphate. ATP + 6-(Hydroxymethyl)-7,8-dihydropterin <=> AMP + 6-Hydroxymethyl-7,8-dihydropterin diphosphate (R03503, EC 2.7.6.3). Catalysed by 2-amino-4-hydroxy-6-hydroxymethyldihydropteridine diphosphokinase: folK (RvVAT039_32860).
Step 9: From the product of step 7: 6-(Hydroxymethyl)-7,8-dihydropterin <=> Dihydropteroate. 6-(Hydroxymethyl)-7,8-dihydropterin + 4-Aminobenzoate <=> Dihydropteroate + H2O (R03066, EC 2.5.1.15). Catalysed by dihydropteroate synthase: folP (RvVAT039_32840).
Step 10: From the product of step 8: 6-Hydroxymethyl-7,8-dihydropterin diphosphate <=> Dihydropteroate. 6-Hydroxymethyl-7,8-dihydropterin diphosphate + 4-Aminobenzoate <=> Diphosphate + Dihydropteroate (R03067, EC 2.5.1.15). Catalysed by dihydropteroate synthase: folP.
Step 11: Dihydropteroate <=> Dihydrofolate. ATP + Dihydropteroate + L-Glutamate <=> ADP + Orthophosphate + Dihydrofolate (R02237, EC 6.3.2.12, 6.3.2.17). Catalysed by dihydrofolate synthase / folylpolyglutamate synthase: folC (RvVAT039_16870).
Step 12: Dihydrofolate <=> Tetrahydrofolate. Tetrahydrofolate + NAD+ <=> Dihydrofolate + NADH + H+ (R00936, EC 1.5.1.3). Catalysed by dihydrofolate reductase: folA (RvVAT039_02940). Alternatively: Tetrahydrofolate + NADP+ <=> Dihydrofolate + NADPH + H+ (R00939, EC 1.5.1.3). Catalysed by dihydrofolate reductase: folA.

Pentose phosphate pathway (Pentose phosphate cycle) (module M00004, complete in this genome)
Step 1: beta-D-Glucose 6-phosphate <=> D-Glucono-1,5-lactone 6-phosphate. beta-D-Glucose 6-phosphate + NADP+ <=> D-Glucono-1,5-lactone 6-phosphate + NADPH + H+ (R02736, EC 1.1.1.363, 1.1.1.49). Catalysed by glucose-6-phosphate 1-dehydrogenase: zwf (RvVAT039_22250), zwf (RvVAT039_pl01540). Alternatively: beta-D-Glucose 6-phosphate + NAD+ <=> D-Glucono-1,5-lactone 6-phosphate + NADH + H+ (R10907, EC 1.1.1.363). Catalysed by glucose-6-phosphate 1-dehydrogenase: zwf.
Step 2: D-Glucono-1,5-lactone 6-phosphate <=> 6-Phospho-D-gluconate. D-Glucono-1,5-lactone 6-phosphate + H2O <=> 6-Phospho-D-gluconate (R02035, EC 3.1.1.31). Catalysed by 6-phosphogluconolactonase: pgl (RvVAT039_22240).
Step 3: 6-Phospho-D-gluconate <=> D-Ribulose 5-phosphate. 6-Phospho-D-gluconate + NADP+ <=> D-Ribulose 5-phosphate + CO2 + NADPH + H+ (R01528, EC 1.1.1.44). Catalysed by 6-phosphogluconate dehydrogenase: gntZ (RvVAT039_33570), RvVAT039_pl01550. Alternatively: 6-Phospho-D-gluconate + NAD+ <=> D-Ribulose 5-phosphate + CO2 + NADH + H+ (R10221, EC 1.1.1.343). Catalysed by 6-phosphogluconate dehydrogenase: gntZ, RvVAT039_pl01550.
Step 4: D-Ribulose 5-phosphate <=> D-Xylulose 5-phosphate (R01529, EC 5.1.3.1). Catalysed by ribulose-phosphate 3-epimerase: rpe (RvVAT039_33790).
Step 5: From the product of step 3: D-Ribulose 5-phosphate <=> D-Ribose 5-phosphate. D-Ribose 5-phosphate <=> D-Ribulose 5-phosphate (R01056, EC 5.3.1.6). Catalysed by ribose 5-phosphate isomerase A: rpiA (RvVAT039_31600).
Step 6: D-Ribose 5-phosphate + D-Xylulose 5-phosphate <=> Sedoheptulose 7-phosphate + D-Glyceraldehyde 3-phosphate. Sedoheptulose 7-phosphate + D-Glyceraldehyde 3-phosphate <=> D-Ribose 5-phosphate + D-Xylulose 5-phosphate (R01641, EC 2.2.1.1). Catalysed by transketolase: RvVAT039_09740.
Step 7: Sedoheptulose 7-phosphate + D-Glyceraldehyde 3-phosphate <=> D-Erythrose 4-phosphate + D-Fructose 6-phosphate (R08575, EC 2.2.1.2). Catalysed by transaldolase: tal (RvVAT039_11280).
Step 8: D-Erythrose 4-phosphate + D-Xylulose 5-phosphate <=> D-Fructose 6-phosphate + D-Glyceraldehyde 3-phosphate. D-Fructose 6-phosphate + D-Glyceraldehyde 3-phosphate <=> D-Erythrose 4-phosphate + D-Xylulose 5-phosphate (R01067, EC 2.2.1.1). Catalysed by transketolase: RvVAT039_09740.
Step 9: D-Fructose 6-phosphate <=> alpha-D-Glucose 6-phosphate. alpha-D-Glucose 6-phosphate <=> D-Fructose 6-phosphate (R13199, EC 5.3.1.9). Catalysed by glucose-6-phosphate isomerase: pgi (RvVAT039_20860).
Step 10: alpha-D-Glucose 6-phosphate <=> beta-D-Glucose 6-phosphate (R02739, EC 5.3.1.9). Catalysed by glucose-6-phosphate isomerase: pgi.

Valine/isoleucine biosynthesis, pyruvate => valine / 2-oxobutanoate => isoleucine (module M00019, complete in this genome)
Step 1: Pyruvate <=> (S)-2-Acetolactate. (S)-2-Acetolactate + CO2 <=> 2 Pyruvate (R00226, EC 2.2.1.6). Catalysed by acetolactate synthase I/II/III large subunit: ilvI (RvVAT039_02840), iivG (RvVAT039_03840); acetolactate synthase I/III small subunit: ilvH (RvVAT039_02830).
Step 2: (S)-2-Acetolactate <=> 3-Hydroxy-3-methyl-2-oxobutanoic acid (R05071, EC 1.1.1.86). Catalysed by ketol-acid reductoisomerase: ilvC (RvVAT039_02630).
Step 3: 3-Hydroxy-3-methyl-2-oxobutanoic acid => (R)-2,3-Dihydroxy-3-methylbutanoate. (R)-2,3-Dihydroxy-3-methylbutanoate + NADP+ <=> 3-Hydroxy-3-methyl-2-oxobutanoic acid + NADPH + H+ (R04440, EC 1.1.1.86). Catalysed by ketol-acid reductoisomerase: ilvC.
- Alternative to steps 2-3: (S)-2-Acetolactate => (R)-2,3-Dihydroxy-3-methylbutanoate. (R)-2,3-Dihydroxy-3-methylbutanoate + NADP+ <=> (S)-2-Acetolactate + NADPH + H+ (R04439, EC 1.1.1.86). Catalysed by ketol-acid reductoisomerase: ilvC.
Step 4: (R)-2,3-Dihydroxy-3-methylbutanoate <=> 3-Methyl-2-oxobutanoic acid. (R)-2,3-Dihydroxy-3-methylbutanoate <=> 3-Methyl-2-oxobutanoic acid + H2O (R04441, EC 4.2.1.9). Catalysed by dihydroxy-acid dehydratase: ilvD (RvVAT039_33730).
Step 5: 3-Methyl-2-oxobutanoic acid <=> L-Valine. L-Valine + 2-Oxoglutarate <=> 3-Methyl-2-oxobutanoic acid + L-Glutamate (R01214, EC 2.6.1.42). Catalysed by branched-chain amino acid aminotransferase: ilvE (RvVAT039_25440), RvVAT039_26530.
Step 6: New starting compound: 2-Oxobutanoate <=> (S)-2-Aceto-2-hydroxybutanoate. Pyruvate + 2-Oxobutanoate <=> (S)-2-Aceto-2-hydroxybutanoate + CO2 (R08648, EC 2.2.1.6). Catalysed by acetolactate synthase I/II/III large subunit: ilvI, iivG; acetolactate synthase I/III small subunit: ilvH.
Step 7: (S)-2-Aceto-2-hydroxybutanoate <=> (R)-3-Hydroxy-3-methyl-2-oxopentanoate (R05069, EC 1.1.1.86). Catalysed by ketol-acid reductoisomerase: ilvC.
Step 8: (R)-3-Hydroxy-3-methyl-2-oxopentanoate => (R)-2,3-Dihydroxy-3-methylpentanoate. (R)-2,3-Dihydroxy-3-methylpentanoate + NADP+ <=> (R)-3-Hydroxy-3-methyl-2-oxopentanoate + NADPH + H+ (R05068, EC 1.1.1.86). Catalysed by ketol-acid reductoisomerase: ilvC.
Step 9: (R)-2,3-Dihydroxy-3-methylpentanoate <=> (S)-3-Methyl-2-oxopentanoic acid. (R)-2,3-Dihydroxy-3-methylpentanoate <=> (S)-3-Methyl-2-oxopentanoic acid + H2O (R05070, EC 4.2.1.9). Catalysed by dihydroxy-acid dehydratase: ilvD.
Step 10: (S)-3-Methyl-2-oxopentanoic acid <=> L-Isoleucine. L-Isoleucine + 2-Oxoglutarate <=> (S)-3-Methyl-2-oxopentanoic acid + L-Glutamate (R02199, EC 2.6.1.42). Catalysed by branched-chain amino acid aminotransferase: ilvE, RvVAT039_26530.

De novo purine biosynthesis, PRPP + glutamine => IMP (module M00048, complete in this genome)
Step 1: 5-Phospho-alpha-D-ribose 1-diphosphate + L-Glutamine <=> 5-Phosphoribosylamine. 5-Phosphoribosylamine + Diphosphate + L-Glutamate <=> L-Glutamine + 5-Phospho-alpha-D-ribose 1-diphosphate + H2O (R01072, EC 2.4.2.14). Catalysed by amidophosphoribosyltransferase: purF (RvVAT039_27340).
Step 2: 5-Phosphoribosylamine <=> 5'-Phosphoribosylglycinamide. ATP + 5-Phosphoribosylamine + Glycine <=> ADP + Orthophosphate + 5'-Phosphoribosylglycinamide (R04144, EC 6.3.4.13). Catalysed by phosphoribosylamine---glycine ligase: purD (RvVAT039_23230).
Step 3: 5'-Phosphoribosylglycinamide <=> 5'-Phosphoribosyl-N-formylglycinamide. 10-Formyltetrahydrofolate + 5'-Phosphoribosylglycinamide <=> Tetrahydrofolate + 5'-Phosphoribosyl-N-formylglycinamide (R04325, EC 2.1.2.2). Catalysed by phosphoribosylglycinamide formyltransferase 1: purN (RvVAT039_27920).
Step 4: 5'-Phosphoribosyl-N-formylglycinamide <=> 2-(Formamido)-N1-(5'-phosphoribosyl)acetamidine. ATP + 5'-Phosphoribosyl-N-formylglycinamide + L-Glutamine + H2O <=> ADP + Orthophosphate + 2-(Formamido)-N1-(5'-phosphoribosyl)acetamidine + L-Glutamate (R04463, EC 6.3.5.3). Catalysed by phosphoribosylformylglycinamidine synthase subunit PurS: purS (RvVAT039_30240); phosphoribosylformylglycinamidine synthase subunit PurQ / glutaminase: purQ (RvVAT039_30230); phosphoribosylformylglycinamidine synthase subunit PurL: purL (RvVAT039_30520).
Step 5: 2-(Formamido)-N1-(5'-phosphoribosyl)acetamidine <=> Aminoimidazole ribotide. ATP + 2-(Formamido)-N1-(5'-phosphoribosyl)acetamidine <=> ADP + Orthophosphate + Aminoimidazole ribotide (R04208, EC 6.3.3.1). Catalysed by phosphoribosylformylglycinamidine cyclo-ligase: purM (RvVAT039_27930).
Step 6: Aminoimidazole ribotide <=> 5-Carboxyamino-1-(5-phospho-D-ribosyl)imidazole. ATP + Aminoimidazole ribotide + HCO3- <=> ADP + Orthophosphate + 5-Carboxyamino-1-(5-phospho-D-ribosyl)imidazole (R07404, EC 6.3.4.18). Catalysed by 5-(carboxyamino)imidazole ribonucleotide synthase: purK (RvVAT039_10030).
Step 7: 5-Carboxyamino-1-(5-phospho-D-ribosyl)imidazole <=> 1-(5-Phospho-D-ribosyl)-5-amino-4-imidazolecarboxylate (R07405, EC 5.4.99.18). Catalysed by 5-(carboxyamino)imidazole ribonucleotide mutase: purE (RvVAT039_10020).
Step 8: 1-(5-Phospho-D-ribosyl)-5-amino-4-imidazolecarboxylate <=> 1-(5'-Phosphoribosyl)-5-amino-4-(N-succinocarboxamide)-imidazole. ATP + 1-(5-Phospho-D-ribosyl)-5-amino-4-imidazolecarboxylate + L-Aspartate <=> ADP + Orthophosphate + 1-(5'-Phosphoribosyl)-5-amino-4-(N-succinocarboxamide)-imidazole (R04591, EC 6.3.2.6). Catalysed by phosphoribosylaminoimidazole-succinocarboxamide synthase: purC2 (RvVAT039_12100), purC1 (RvVAT039_30250).
Step 9: 1-(5'-Phosphoribosyl)-5-amino-4-(N-succinocarboxamide)-imidazole <=> 1-(5'-Phosphoribosyl)-5-amino-4-imidazolecarboxamide. 1-(5'-Phosphoribosyl)-5-amino-4-(N-succinocarboxamide)-imidazole <=> Fumarate + 1-(5'-Phosphoribosyl)-5-amino-4-imidazolecarboxamide (R04559, EC 4.3.2.2). Catalysed by adenylosuccinate lyase: purB (RvVAT039_33770).
Step 10: 1-(5'-Phosphoribosyl)-5-amino-4-imidazolecarboxamide <=> 1-(5'-Phosphoribosyl)-5-formamido-4-imidazolecarboxamide. 10-Formyltetrahydrofolate + 1-(5'-Phosphoribosyl)-5-amino-4-imidazolecarboxamide <=> Tetrahydrofolate + 1-(5'-Phosphoribosyl)-5-formamido-4-imidazolecarboxamide (R04560, EC 2.1.2.3). Catalysed by phosphoribosylaminoimidazolecarboxamide formyltransferase / IMP cyclohydrolase: purH (RvVAT039_15780).
Step 11: 1-(5'-Phosphoribosyl)-5-formamido-4-imidazolecarboxamide <=> IMP. IMP + H2O <=> 1-(5'-Phosphoribosyl)-5-formamido-4-imidazolecarboxamide (R01127, EC 3.5.4.10). Catalysed by phosphoribosylaminoimidazolecarboxamide formyltransferase / IMP cyclohydrolase: purH.

Histidine biosynthesis, PRPP => histidine (module M00026, complete in this genome)
Step 1: 5-Phospho-alpha-D-ribose 1-diphosphate <=> 1-(5-Phospho-D-ribosyl)-ATP. 1-(5-Phospho-D-ribosyl)-ATP + Diphosphate <=> ATP + 5-Phospho-alpha-D-ribose 1-diphosphate (R01071, EC 2.4.2.17). Catalysed by ATP phosphoribosyltransferase: hisG (RvVAT039_41140); ATP phosphoribosyltransferase regulatory subunit: hisZ (RvVAT039_41150).
Step 2: 1-(5-Phospho-D-ribosyl)-ATP <=> Phosphoribosyl-AMP. 1-(5-Phospho-D-ribosyl)-ATP + H2O <=> Phosphoribosyl-AMP + Diphosphate (R04035, EC 3.6.1.31). Catalysed by phosphoribosyl-ATP pyrophosphohydrolase: hisE (RvVAT039_16980).
Step 3: Phosphoribosyl-AMP <=> 5-(5-Phospho-D-ribosylaminoformimino)-1-(5-phosphoribosyl)-imidazole-4-carboxamide. Phosphoribosyl-AMP + H2O <=> 5-(5-Phospho-D-ribosylaminoformimino)-1-(5-phosphoribosyl)-imidazole-4-carboxamide (R04037, EC 3.5.4.19). Catalysed by phosphoribosyl-AMP cyclohydrolase: hisI (RvVAT039_32550).
Step 4: 5-(5-Phospho-D-ribosylaminoformimino)-1-(5-phosphoribosyl)-imidazole-4-carboxamide <=> N-(5'-Phospho-D-1'-ribulosylformimino)-5-amino-1-(5''-phospho-D-ribosyl)-4-imidazolecarboxamide (R04640, EC 5.3.1.16). Catalysed by phosphoribosylformimino-5-aminoimidazole carboxamide ribotide isomerase: hisA (RvVAT039_16960).
Step 5: N-(5'-Phospho-D-1'-ribulosylformimino)-5-amino-1-(5''-phospho-D-ribosyl)-4-imidazolecarboxamide <=> D-erythro-1-(Imidazol-4-yl)glycerol 3-phosphate. N-(5'-Phospho-D-1'-ribulosylformimino)-5-amino-1-(5''-phospho-D-ribosyl)-4-imidazolecarboxamide + L-Glutamine <=> D-erythro-1-(Imidazol-4-yl)glycerol 3-phosphate + 1-(5'-Phosphoribosyl)-5-amino-4-imidazolecarboxamide + L-Glutamate (R04558, EC 4.3.2.10). Catalysed by imidazole glycerol-phosphate synthase subunit HisF: hisF (RvVAT039_16970); imidazole glycerol-phosphate synthase subunit HisH: hisH (RvVAT039_16950).
Step 6: D-erythro-1-(Imidazol-4-yl)glycerol 3-phosphate <=> 3-(Imidazol-4-yl)-2-oxopropyl phosphate. D-erythro-1-(Imidazol-4-yl)glycerol 3-phosphate <=> 3-(Imidazol-4-yl)-2-oxopropyl phosphate + H2O (R03457, EC 4.2.1.19). Catalysed by imidazoleglycerol-phosphate dehydratase: hisB (RvVAT039_16940).
Step 7: 3-(Imidazol-4-yl)-2-oxopropyl phosphate <=> L-Histidinol phosphate. L-Histidinol phosphate + 2-Oxoglutarate <=> 3-(Imidazol-4-yl)-2-oxopropyl phosphate + L-Glutamate (R03243, EC 2.6.1.9). Catalysed by histidinol-phosphate aminotransferase: hisC2 (RvVAT039_04000), hisC_1 (RvVAT039_13770), hisC_2 (RvVAT039_26760).
Step 8: L-Histidinol phosphate <=> L-Histidinol. L-Histidinol phosphate + H2O <=> L-Histidinol + Orthophosphate (R03013, EC 3.1.3.15). Catalysed by histidinol-phosphatase (PHP family): RvVAT039_pl01700; histidinol-phosphatase: RvVAT039_10430.
Step 9: L-Histidinol <=> L-Histidinal. L-Histidinol + NAD+ <=> L-Histidinal + NADH + H+ (R03012, EC 1.1.1.23). Catalysed by histidinol dehydrogenase: hisD (RvVAT039_21510).
Step 10: L-Histidinal <=> L-Histidine. L-Histidinal + H2O + NAD+ <=> L-Histidine + NADH + H+ (R01163, EC 1.1.1.23). Catalysed by histidinol dehydrogenase: hisD.

Lysine biosynthesis, succinyl-DAP pathway, aspartate => lysine (module M00016, complete in this genome)
Step 1: L-Aspartate <=> 4-Phospho-L-aspartate. ATP + L-Aspartate <=> ADP + 4-Phospho-L-aspartate (R00480, EC 2.7.2.4). Catalysed by aspartate kinase: lysC (RvVAT039_13130).
Step 2: 4-Phospho-L-aspartate <=> L-Aspartate 4-semialdehyde. L-Aspartate 4-semialdehyde + Orthophosphate + NADP+ <=> 4-Phospho-L-aspartate + NADPH + H+ (R02291, EC 1.2.1.11). Catalysed by aspartate-semialdehyde dehydrogenase: asd (RvVAT039_16370).
Step 3: L-Aspartate 4-semialdehyde <=> (2S,4S)-4-Hydroxy-2,3,4,5-tetrahydrodipicolinate. L-Aspartate 4-semialdehyde + Pyruvate <=> (2S,4S)-4-Hydroxy-2,3,4,5-tetrahydrodipicolinate + H2O (R10147, EC 4.3.3.7). Catalysed by 4-hydroxy-tetrahydrodipicolinate synthase: dapA_1 (RvVAT039_17210), dapA_2 (RvVAT039_26840), RvVAT039_36060, RvVAT039_41410, dapA (RvVAT039_pl04550).
Step 4: (2S,4S)-4-Hydroxy-2,3,4,5-tetrahydrodipicolinate <=> 2,3,4,5-Tetrahydrodipicolinate. 2,3,4,5-Tetrahydrodipicolinate + NAD+ + H2O <=> (2S,4S)-4-Hydroxy-2,3,4,5-tetrahydrodipicolinate + NADH + H+ (R04198, EC 1.17.1.8). Catalysed by 4-hydroxy-tetrahydrodipicolinate reductase: dapB (RvVAT039_18490). Alternatively: 2,3,4,5-Tetrahydrodipicolinate + NADP+ + H2O <=> (2S,4S)-4-Hydroxy-2,3,4,5-tetrahydrodipicolinate + NADPH + H+ (R04199, EC 1.17.1.8). Catalysed by 4-hydroxy-tetrahydrodipicolinate reductase: dapB.
Step 5: 2,3,4,5-Tetrahydrodipicolinate <=> N-Succinyl-2-L-amino-6-oxoheptanedioate. Succinyl-CoA + 2,3,4,5-Tetrahydrodipicolinate + H2O <=> CoA + N-Succinyl-2-L-amino-6-oxoheptanedioate (R04365, EC 2.3.1.117). Catalysed by 2,3,4,5-tetrahydropyridine-2,6-dicarboxylate N-succinyltransferase: dapD (RvVAT039_20360).
Step 6: N-Succinyl-2-L-amino-6-oxoheptanedioate <=> N-Succinyl-LL-2,6-diaminoheptanedioate. N-Succinyl-LL-2,6-diaminoheptanedioate + 2-Oxoglutarate <=> N-Succinyl-2-L-amino-6-oxoheptanedioate + L-Glutamate (R04475, EC 2.6.1.17). Catalysed by acetylornithine/N-succinyldiaminopimelate aminotransferase: argD (RvVAT039_20440).
Step 7: N-Succinyl-LL-2,6-diaminoheptanedioate <=> LL-2,6-Diaminoheptanedioate. N-Succinyl-LL-2,6-diaminoheptanedioate + H2O <=> Succinate + LL-2,6-Diaminoheptanedioate (R02734, EC 3.5.1.18). Catalysed by succinyl-diaminopimelate desuccinylase: dapE (RvVAT039_20370), dapE (RvVAT039_pl06380).
Step 8: LL-2,6-Diaminoheptanedioate <=> meso-2,6-Diaminoheptanedioate (R02735, EC 5.1.1.7). Catalysed by diaminopimelate epimerase: dapF (RvVAT039_15090).
Step 9: meso-2,6-Diaminoheptanedioate <=> L-Lysine. meso-2,6-Diaminoheptanedioate <=> L-Lysine + CO2 (R00451, EC 4.1.1.20). Catalysed by diaminopimelate decarboxylase: lysA (RvVAT039_13650), lsyA-1 (RvVAT039_40570).

Deoxyribonucleotide biosynthesis, ADP/GDP/CDP/UDP => dATP/dGTP/dCTP/dUTP (module M00053, complete in this genome)
Step 1: ADP <=> dADP. dADP + Thioredoxin disulfide + H2O <=> Thioredoxin + ADP (R02017, EC 1.17.4.1). Catalysed by ribonucleoside-diphosphate reductase alpha chain: nrdJ (RvVAT039_00900), nrdE (RvVAT039_pl00190); ribonucleoside-diphosphate reductase beta chain: nrdF (RvVAT039_pl00200).
Step 2: dADP <=> dATP. ATP + dADP <=> ADP + dATP (R01137, EC 2.7.4.6). Catalysed by nucleoside-diphosphate kinase: ndk (RvVAT039_27760).
Step 3: New starting compound: GDP <=> dGDP. dGDP + Thioredoxin disulfide + H2O <=> GDP + Thioredoxin (R02019, EC 1.17.4.1). Catalysed by ribonucleoside-diphosphate reductase alpha chain: nrdJ, nrdE; ribonucleoside-diphosphate reductase beta chain: nrdF.
